One subsystem of Automatically generated model for Zebrafish-Skin-wt - Zebrafish-Skin-wt (SimonLammmm/ad-pd-retinoid), a genome-scale metabolic model of an organism or community that the file does not name: 4 reactions.
The model file names no subsystems; reactions are grouped by the subsystem or pathway that their identifiers have in BiGG, VMH, KEGG or MetaCyc, so a group may be only a fragment of its pathway.

reaction | equation | compartment | EC | gene rule | PMID
Palmitate:CoA ligase (AMP-forming) [mitochondrial outer membrane] | ATP [cytoplasm] + CoA [cytoplasm] + Hexadecanoate (n-C16:0) [membrane] <-> Diphosphate [cytoplasm] + AMP [cytoplasm] + Palmitoyl-CoA (n-C16:0CoA) [membrane] | several | 6.2.1.3 | - | -
Palmitate:CoA ligase (AMP-forming) [plasma membrane] | ATP [cytoplasm] + CoA [cytoplasm] + Hexadecanoate (n-C16:0) [membrane] <-> Diphosphate [cytoplasm] + AMP [cytoplasm] + Palmitoyl-CoA (n-C16:0CoA) [membrane] | several | 6.2.1.3 | - | -
Palmitate:CoA ligase (AMP-forming) [endoplasmic reticulum membrane] | ATP [endoplasmic reticulum lumen] + CoA [endoplasmic reticulum lumen] + Hexadecanoate (n-C16:0) [membrane] <-> Diphosphate [endoplasmic reticulum lumen] + AMP [endoplasmic reticulum lumen] + Palmitoyl-CoA (n-C16:0CoA) [membrane] | several | 6.2.1.3 | - | -
Palmitate:CoA ligase (AMP-forming) [peroxisome] | ATP [peroxisomal matrix] + CoA [peroxisomal matrix] + Hexadecanoate (n-C16:0) [membrane] <-> Diphosphate [peroxisomal matrix] + AMP [peroxisomal matrix] + Palmitoyl-CoA (n-C16:0CoA) [membrane] | several | 6.2.1.3 | - | -

Subsystem: Fatty acid biosynthesis